modelKMX_BGL (edkerk/pcSecYeastSpecies): Reactions with no subsystem (part 14 of 113)
Organism: an organism or community that the file does not name
17128 reactions and 738 genes.

- CTP + dolichol -> CDP + dolichyl phosphate in the cytoplasm. Dolichol kinase, no gene assigned.
- H2O + UTP -> H+ + diphosphate + UMP in the cytoplasm. Uridine triphosphate pyrophosphohydrolase, encoded by KLMA_30281.
- H2O + UTP -> H+ + diphosphate + UMP in the cytoplasm. Uridine triphosphate pyrophosphohydrolase, encoded by KLMA_30042.
- H2O + UTP -> H+ + diphosphate + UMP in the cytoplasm. Uridine triphosphate pyrophosphohydrolase, encoded by KLMA_50381.
- UTP + uridine -> H+ + UDP + UMP in the cytoplasm. UTP:uridine 5'-phosphotransferase, encoded by KLMA_50229.
- UTP + uridine -> H+ + UDP + UMP in the cytoplasm. UTP:uridine 5'-phosphotransferase, encoded by KLMA_60464.
- CDP-ethanolamine + 1-alkyl-2-acylglycerol -> 2 H+ + CMP + 1-alkyl-2-acylglycerophosphoethanolamine in the cytoplasm. CDPethanolamine:1-alkyl-2-acylglycerol ethanolaminephosphotransferase, encoded by KLMA_60263.
- 2 H+ + CMP + 1-alkyl-2-acylglycerophosphoethanolamine -> CDP-ethanolamine + 1-alkyl-2-acylglycerol in the cytoplasm. CDPethanolamine:1-alkyl-2-acylglycerol ethanolaminephosphotransferase, encoded by KLMA_60263.
- CDP-ethanolamine + 1-alkenyl-2-acylglycerol -> 2 H+ + CMP + O-1-alk-1-enyl-2-acyl-sn-glycero-3-phosphoethanolamine in the cytoplasm. CMP[c]+O-1-alk-1-enyl-2-acyl-sn-glycero-3-phosphoethanolamine[c]<=>1-alkenyl-2-acylglycerol[c]+CDP-ethanolamine[c], encoded by KLMA_60263.
- 2 H+ + CMP + O-1-alk-1-enyl-2-acyl-sn-glycero-3-phosphoethanolamine -> CDP-ethanolamine + 1-alkenyl-2-acylglycerol in the cytoplasm. CMP[c]+O-1-alk-1-enyl-2-acyl-sn-glycero-3-phosphoethanolamine[c]<=>1-alkenyl-2-acylglycerol[c]+CDP-ethanolamine[c], encoded by KLMA_60263.
- H+ + AMP + propionyl-CoA -> CoA + propionyladenylate in the cytoplasm. Propionyladenylate:CoA propionyltransferase, encoded by KLMA_30602.
- CoA + propionyladenylate -> H+ + AMP + propionyl-CoA in the cytoplasm. Propionyladenylate:CoA propionyltransferase, encoded by KLMA_30602.
- H+ + AMP + propionyl-CoA -> CoA + propionyladenylate in the cytoplasm. Propionyladenylate:CoA propionyltransferase, encoded by KLMA_50533.
- CoA + propionyladenylate -> H+ + AMP + propionyl-CoA in the cytoplasm. Propionyladenylate:CoA propionyltransferase, encoded by KLMA_50533.
- H+ + propionyl-CoA + FAD -> FADH2 + propenoyl-CoA in the cytoplasm. Propanoyl-CoA:(acceptor) 2,3-oxidoreductase, encoded by KLMA_60029.
- FADH2 + propenoyl-CoA -> H+ + propionyl-CoA + FAD in the cytoplasm. Propanoyl-CoA:(acceptor) 2,3-oxidoreductase, encoded by KLMA_60029.
- H2O + propenoyl-CoA -> 3-hydroxypropionyl-CoA in the cytoplasm. 3-Hydroxypropionyl-CoA hydro-lyase, encoded by KLMA_70426.
- 3-hydroxypropionyl-CoA -> H2O + propenoyl-CoA in the cytoplasm. 3-Hydroxypropionyl-CoA hydro-lyase, encoded by KLMA_70426.
- diphosphate + propionyladenylate -> ATP + propanoate in the cytoplasm. ATP:propanoate adenyltransferase, encoded by KLMA_30602.
- ATP + propanoate -> diphosphate + propionyladenylate in the cytoplasm. ATP:propanoate adenyltransferase, encoded by KLMA_30602.
- diphosphate + propionyladenylate -> ATP + propanoate in the cytoplasm. ATP:propanoate adenyltransferase, encoded by KLMA_50533.
- ATP + propanoate -> diphosphate + propionyladenylate in the cytoplasm. ATP:propanoate adenyltransferase, encoded by KLMA_50533.
- ATP + CoA + propanoate -> H+ + AMP + diphosphate + propionyl-CoA in the cytoplasm. Propanoate:CoA ligase (AMP-forming), encoded by KLMA_30602.
- ATP + CoA + propanoate -> H+ + AMP + diphosphate + propionyl-CoA in the cytoplasm. Propanoate:CoA ligase (AMP-forming), encoded by KLMA_50533.
- isopentenyl diphosphate -> prenyl diphosphate in the cytoplasm. Isopentenyl-diphosphate delta3-delta2-isomerase, encoded by KLMA_50036.
- prenyl diphosphate -> isopentenyl diphosphate in the cytoplasm. Isopentenyl-diphosphate delta3-delta2-isomerase, encoded by KLMA_50036.
- isopentenyl diphosphate + prenyl diphosphate -> diphosphate + geranyl diphosphate in the cytoplasm. Dimethylallyl-diphosphate:isopentenyl-diphosphate dimethylallyltranstransferase, encoded by KLMA_10752.
- isopentenyl diphosphate + geranyl diphosphate -> diphosphate + farnesyl diphosphate in the cytoplasm. Geranyl-diphosphate:isopentenyl-diphosphate geranyltrans-transferase, encoded by KLMA_10752.
- isopentenyl diphosphate + geranyl diphosphate -> diphosphate + farnesyl diphosphate in the cytoplasm. Geranyl-diphosphate:isopentenyl-diphosphate geranyltrans-transferase, encoded by KLMA_10389.
- isopentenyl diphosphate + prenyl diphosphate -> diphosphate + geranyl diphosphate in the cytoplasm. Dimethylallyl-diphosphate:isopentenyl-diphosphate dimethylallyltranstransferase, encoded by KLMA_10389.
- prenyl diphosphate + tRNA -> diphosphate + tRNA containing 6-isopentenyladenosine in the cytoplasm. delta2-isopentenyl-diphosphate:tRNA isopentenyltransferase, encoded by KLMA_40426.
- diphosphate + tRNA containing 6-isopentenyladenosine -> prenyl diphosphate + tRNA in the cytoplasm. delta2-isopentenyl-diphosphate:tRNA isopentenyltransferase, encoded by KLMA_40426.
- (3R)-3-hydroxyacyl-CoA -> H2O + cis-2,3-dehydroacyl-CoA in the cytoplasm. (3R)-3-Hydroxyacyl-CoA hydro-lyase, encoded by KLMA_70426.
- H2O + cis-2,3-dehydroacyl-CoA -> (3R)-3-hydroxyacyl-CoA in the cytoplasm. (3R)-3-Hydroxyacyl-CoA hydro-lyase, encoded by KLMA_70426.
- H+ + NADH + folate -> NAD + dihydrofolic acid in the cytoplasm. dihydrofolate:NAD+ oxidoreductase, encoded by KLMA_20779.
- H+ + NADPH + folate -> NADP(+) + dihydrofolic acid in the cytoplasm. dihydrofolate:NADP+ oxidoreductase, encoded by KLMA_20779.
- H+ + H2O + 2,5-diamino-6-(5-phospho-D-ribitylamino)pyrimidin-4(3H)-one -> ammonium + 5-amino-6-(5-phosphoribitylamino)uracil in the cytoplasm. 2,5-diamino-6-(5-phospho-D-ribitylamino)pyrimidin-4(3H)-one 2-aminohydrolase, encoded by KLMA_60282.
- H2O + 5-amino-6-(5-phosphoribitylamino)uracil -> phosphate + 5-amino-6-(D-ribitylamino)uracil in the cytoplasm. 5-amino-6-(5-phosphoribitylamino)uracil[c]+H2O[c]=>5-amino-6-(D-ribitylamino)uracil[c]+phosphate[c], encoded by KLMA_50270.
- ammonium + 5-amino-6-(5-phosphoribitylamino)uracil -> H+ + H2O + 2,5-diamino-6-(5-phospho-D-ribitylamino)pyrimidin-4(3H)-one in the cytoplasm. 2,5-diamino-6-(5-phospho-D-ribitylamino)pyrimidin-4(3H)-one 2-aminohydrolase, encoded by KLMA_60282.
- acetyl-CoA + L-homoserine -> CoA + O-acetyl-L-homoserine in the cytoplasm. Acetyl-CoA:L-homoserine O-acetyltransferase, encoded by KLMA_40238.
- L-homocysteine + 5-methyltetrahydropteroyltri-L-glutamic acid -> L-methionine + tetrahydropteroyltri-L-glutamic acid in the cytoplasm. 5-Methyltetrahydropteroyltri-L-glutamate:L-homocysteine S-methyltransferase, encoded by KLMA_80348.
- H2O + deamido-NAD(+) -> 5 H+ + AMP + nicotinic acid D-ribonucleotide in the cytoplasm. Deamino-NAD+ nucleotidohydrolase, encoded by KLMA_10559.
- H2O + nicotinic acid D-ribonucleotide -> phosphate + nicotinate D-ribonucleoside in the cytoplasm. Nicotinate D-ribonucleotide phosphohydrolase, encoded by KLMA_30643.
- H2O + nicotinate D-ribonucleoside -> H+ + D-ribose + nicotinate in the cytoplasm. H2O[c]+nicotinate D-ribonucleoside[c] => D-ribose[c]+H+[c]+nicotinate[c], encoded by KLMA_10297.
- H2O + nicotinic acid D-ribonucleotide -> phosphate + nicotinate D-ribonucleoside in the cytoplasm. Nicotinate D-ribonucleotide phosphohydrolase, encoded by KLMA_30679.
- H2O + deamido-NAD(+) -> 5 H+ + AMP + nicotinic acid D-ribonucleotide in the cytoplasm. Deamino-NAD+ nucleotidohydrolase, encoded by KLMA_10640.
- H2O + nicotinamide -> ammonium + nicotinate in the cytoplasm. Nicotinamide amidohydrolase, encoded by KLMA_40268.
- phosphate + nicotinamide ribose -> H+ + alpha-D-ribose 1-phosphate + nicotinamide in the cytoplasm. N-Ribosylnicotinamide:orthophosphate ribosyltransferase, encoded by KLMA_70249.
- ATP + nicotinamide ribose -> H+ + ADP + NMN in the cytoplasm. ATP:N-ribosylnicotinamide 5'-phosphotransferase, encoded by KLMA_60261.
- H+ + ATP + NMN -> diphosphate + NAD in the cytoplasm. ATP:nicotinamide-nucleotide adenylyltransferase, encoded by KLMA_40046.
- H2O + NMN -> phosphate + nicotinamide ribose in the cytoplasm. Nicotinamide ribonucleotide phosphohydrolase, encoded by KLMA_30643.
- H2O + NMN -> phosphate + nicotinamide ribose in the cytoplasm. Nicotinamide ribonucleotide phosphohydrolase, encoded by KLMA_30679.
- H+ + NADH + phenylacetaldehyde -> NAD + 2-phenylethanol in the cytoplasm. aldehyde dehydrogenase (2-phenylethanol, NAD), encoded by KLMA_40102.
- acetyl-CoA + 2-phenylethanol -> CoA + phenethyl acetate in the cytoplasm. alcohol acetyltransferase (phenylethanol alcohol), encoded by KLMA_30203.
- H+ + NADH + phenylacetaldehyde -> NAD + 2-phenylethanol in the cytoplasm. aldehyde dehydrogenase (2-phenylethanol, NAD), encoded by KLMA_40220.
- H+ + NADH + phenylacetaldehyde -> NAD + 2-phenylethanol in the cytoplasm. aldehyde dehydrogenase (2-phenylethanol, NAD), encoded by KLMA_80306.
- H+ + NADH + phenylacetaldehyde -> NAD + 2-phenylethanol in the cytoplasm. aldehyde dehydrogenase (2-phenylethanol, NAD), encoded by KLMA_20158.
- H+ + NADH + phenylacetaldehyde -> NAD + 2-phenylethanol in the cytoplasm. aldehyde dehydrogenase (2-phenylethanol, NAD), encoded by KLMA_50315.
- H+ + NADPH + phenylacetaldehyde -> NADP(+) + 2-phenylethanol in the cytoplasm. aldehyde dehydrogenase (2-phenylethanol, NADP), encoded by KLMA_80339.
- NAD + (R)-3-hydroxylauroyl-CoA -> H+ + NADH + 3-oxolauroyl-CoA in the cytoplasm. (S)-3-hydroxydodecanoyl-CoA:NAD+ oxidoreductase, encoded by KLMA_70426.
- H+ + NADH + 3-oxolauroyl-CoA -> NAD + (R)-3-hydroxylauroyl-CoA in the cytoplasm. (S)-3-hydroxydodecanoyl-CoA:NAD+ oxidoreductase, encoded by KLMA_70426.
- NAD + (R)-3-hydroxylauroyl-CoA -> H+ + NADH + 3-oxolauroyl-CoA in the cytoplasm. (S)-3-hydroxydodecanoyl-CoA:NAD+ oxidoreductase, encoded by KLMA_30357.
- H+ + NADH + 3-oxolauroyl-CoA -> NAD + (R)-3-hydroxylauroyl-CoA in the cytoplasm. (S)-3-hydroxydodecanoyl-CoA:NAD+ oxidoreductase, encoded by KLMA_30357.
- acetyl-CoA + H2O + acetoacetyl-CoA -> CoA + 3-hydroxy-3-methylglutaryl-CoA in the cytoplasm. acetyl-CoA:acetoacetyl-CoA C-acetyltransferase (thioester-hydrolysing, carboxymethyl-forming), encoded by KLMA_60445.
- H+ + 2 NADPH + 3-hydroxy-3-methylglutaryl-CoA -> CoA + 2 NADP(+) + (R)-mevalonate in the cytoplasm. (R)-Mevalonate:NADP+ oxidoreductase (CoA acylating), encoded by KLMA_40445.
- ATP + (R)-mevalonate -> H+ + ADP + (R)-5-phosphomevalonic acid in the cytoplasm. ATP:(R)-mevalonate 5-phosphotransferase, encoded by KLMA_40418.
- ATP + (R)-5-phosphomevalonic acid -> ADP + (R)-5-diphosphomevalonic acid in the cytoplasm. ATP:(R)-5-phosphomevalonate phosphotransferase, encoded by KLMA_10313.
- ATP + (R)-5-diphosphomevalonic acid -> CO2 + ADP + phosphate + isopentenyl diphosphate in the cytoplasm. ATP:(R)-5-diphosphomevalonate carboxy-lyase (adding ATP; isopentenyl-diphosphate-forming);, encoded by KLMA_20246.
- acetyl-CoA + (R)-carnitine -> CoA + O-acetylcarnitine in the cytoplasm. Acetyl-CoA:carnitine O-acetyltransferase, encoded by KLMA_30654.
- acetyl-CoA + (R)-carnitine -> CoA + O-acetylcarnitine in the cytoplasm. Acetyl-CoA:carnitine O-acetyltransferase, encoded by KLMA_10186.
- acetyl-CoA + (R)-carnitine -> CoA + O-acetylcarnitine in the cytoplasm. Acetyl-CoA:carnitine O-acetyltransferase, encoded by KLMA_60439.
- acetyl-CoA + isobutanol -> CoA + isobutyl acetate in the cytoplasm. alcohol acetyltransferase (isobutyl alcohol), encoded by KLMA_30203.
- H2O + isobutyl acetate -> H+ + acetate + isobutanol in the cytoplasm. isobutyl acetate-hydrolyzing esterase, encoded by KLMA_20604.
- H+ + ACP1 + myristate -> H2O + tetradecanoyl-[acp] in the cytoplasm. H2O[c]+tetradecanoyl-[acp][c]<=>ACP1[c]+myristate[c], encoded by KLMA_40526.
- carboxyacetyl-ACP + tetradecanoyl-[acp] -> CO2 + ACP1 + 3-oxohexadecanoyl-[acp] in the cytoplasm. Tetradecanoyl-[acyl-carrier protein]:malonyl-[acyl-carrier-protein] C-acyltransferase (decarboxylating), encoded by KLMA_70184.
- carboxyacetyl-ACP + tetradecanoyl-[acp] -> CO2 + ACP1 + 3-oxohexadecanoyl-[acp] in the cytoplasm. Tetradecanoyl-[acyl-carrier protein]:malonyl-[acyl-carrier-protein] C-acyltransferase (decarboxylating), encoded by KLMA_40526.
- carboxyacetyl-ACP + tetradecanoyl-[acp] -> CO2 + ACP1 + 3-oxohexadecanoyl-[acp] in the cytoplasm. Tetradecanoyl-[acyl-carrier protein]:malonyl-[acyl-carrier-protein] C-acyltransferase (decarboxylating), encoded by KLMA_70219.
- H2O + tetradecanoyl-[acp] -> H+ + ACP1 + myristate in the cytoplasm. H2O[c]+tetradecanoyl-[acp][c]<=>ACP1[c]+myristate[c], encoded by KLMA_40526.
- carboxyacetyl-ACP + dodecanoyl-[acp] -> CO2 + ACP1 + 3-oxotetradecanoyl-[acp] in the cytoplasm. dodecanoyl-[acyl-carrier-protein]:malonyl-[acyl-carrier-protein] C-acyltransferase (decarboxylating), encoded by KLMA_70184.
- carboxyacetyl-ACP + dodecanoyl-[acp] -> CO2 + ACP1 + 3-oxotetradecanoyl-[acp] in the cytoplasm. dodecanoyl-[acyl-carrier-protein]:malonyl-[acyl-carrier-protein] C-acyltransferase (decarboxylating), encoded by KLMA_40526.
- carboxyacetyl-ACP + dodecanoyl-[acp] -> CO2 + ACP1 + 3-oxotetradecanoyl-[acp] in the cytoplasm. dodecanoyl-[acyl-carrier-protein]:malonyl-[acyl-carrier-protein] C-acyltransferase (decarboxylating), encoded by KLMA_70219.
- carboxyacetyl-ACP + butyryl-[acp] -> CO2 + ACP1 + 3-oxohexanoyl-[acp] in the cytoplasm. butyryl-[acyl-carrier protein]:malonyl-[acyl-carrier-protein] C-acyltransferase (decarboxylating), encoded by KLMA_70184.
- carboxyacetyl-ACP + butyryl-[acp] -> CO2 + ACP1 + 3-oxohexanoyl-[acp] in the cytoplasm. butyryl-[acyl-carrier protein]:malonyl-[acyl-carrier-protein] C-acyltransferase (decarboxylating), encoded by KLMA_40526.
- carboxyacetyl-ACP + butyryl-[acp] -> CO2 + ACP1 + 3-oxohexanoyl-[acp] in the cytoplasm. butyryl-[acyl-carrier protein]:malonyl-[acyl-carrier-protein] C-acyltransferase (decarboxylating), encoded by KLMA_70219.
- carboxyacetyl-ACP + hexanoyl-[acp] -> CO2 + ACP1 + 3-oxooctanoyl-[acp] in the cytoplasm. hexanoyl-[acyl-carrier protein]:malonyl-[acyl-carrier-protein] C-acyltransferase (decarboxylating), encoded by KLMA_70184.
- carboxyacetyl-ACP + hexanoyl-[acp] -> CO2 + ACP1 + 3-oxooctanoyl-[acp] in the cytoplasm. hexanoyl-[acyl-carrier protein]:malonyl-[acyl-carrier-protein] C-acyltransferase (decarboxylating), encoded by KLMA_40526.
- carboxyacetyl-ACP + hexanoyl-[acp] -> CO2 + ACP1 + 3-oxooctanoyl-[acp] in the cytoplasm. hexanoyl-[acyl-carrier protein]:malonyl-[acyl-carrier-protein] C-acyltransferase (decarboxylating), encoded by KLMA_70219.
- carboxyacetyl-ACP + octanoyl-ACP -> CO2 + ACP1 + 3-oxodecanoyl-[acp] in the cytoplasm. Octanoyl-[acyl-carrier protein]:malonyl-[acyl-carrier-protein] C-acyltransferase (decarboxylating), encoded by KLMA_70184.
- carboxyacetyl-ACP + octanoyl-ACP -> CO2 + ACP1 + 3-oxodecanoyl-[acp] in the cytoplasm. Octanoyl-[acyl-carrier protein]:malonyl-[acyl-carrier-protein] C-acyltransferase (decarboxylating), encoded by KLMA_40526.
- carboxyacetyl-ACP + octanoyl-ACP -> CO2 + ACP1 + 3-oxodecanoyl-[acp] in the cytoplasm. Octanoyl-[acyl-carrier protein]:malonyl-[acyl-carrier-protein] C-acyltransferase (decarboxylating), encoded by KLMA_70219.
- carboxyacetyl-ACP + decanoyl-[acp] -> CO2 + ACP1 + 3-oxododecanoyl-[acp] in the cytoplasm. Decanoyl-[acyl-carrier protein]:malonyl-[acyl-carrier-protein] C-acyltransferase (decarboxylating), encoded by KLMA_70184.
- carboxyacetyl-ACP + decanoyl-[acp] -> CO2 + ACP1 + 3-oxododecanoyl-[acp] in the cytoplasm. Decanoyl-[acyl-carrier protein]:malonyl-[acyl-carrier-protein] C-acyltransferase (decarboxylating), encoded by KLMA_40526.
- carboxyacetyl-ACP + decanoyl-[acp] -> CO2 + ACP1 + 3-oxododecanoyl-[acp] in the cytoplasm. Decanoyl-[acyl-carrier protein]:malonyl-[acyl-carrier-protein] C-acyltransferase (decarboxylating), encoded by KLMA_70219.
- carboxyacetyl-ACP + hexadecanoyl-[acp] -> CO2 + ACP1 + 3-oxostearoyl-[acp] in the cytoplasm. carboxyacetyl-ACP[c]+hexadecanoyl-[acp][c]=>3-oxostearoyl-[acp][c]+ACP1[c]+carbon dioxide[c], encoded by KLMA_70184.
- H+ + NADPH + 3-oxostearoyl-[acp] -> NADP(+) + 3-hydroxyoctadecanoyl-[acp] in the cytoplasm. 3-oxostearoyl-[acp][c]+H+[c]+NADPH[c]=>3-hydroxyoctadecanoyl-[acp][c]+NADP(+)[c], encoded by KLMA_70219.
- 3-hydroxyoctadecanoyl-[acp] -> H2O + (2E)-octadecenoyl-[acp] in the cytoplasm. 3-hydroxyoctadecanoyl-[acp][c]=>(2E)-octadecenoyl-[acp][c]+H2O[c], no gene assigned.
- H+ + NADH + (2E)-octadecenoyl-[acp] -> NAD + octadecanoyl-[acp] in the cytoplasm. (2E)-octadecenoyl-[acp][c]+H+[c]+NADH[c]=>NAD[c]+octadecanoyl-[acp][c], encoded by KLMA_40526.
- H+ + NADH + oxygen + octadecanoyl-[acp] -> 2 H2O + NAD + oleoyl-[acp] in the cytoplasm. Acyl-[acyl-carrier-protein],hydrogen-donor:oxygen oxidoreductase, no gene assigned.
- H2O + oleoyl-[acp] -> H+ + ACP1 + oleate in the cytoplasm. Oleoyl-[acyl-carrier-protein] hydrolase, encoded by KLMA_40526.
- H2O + octadecanoyl-[acp] -> H+ + ACP1 + stearate in the cytoplasm. H2O[c]+octadecanoyl-[acp][c]=>ACP1[c]+stearate[c], encoded by KLMA_40526.
- carboxyacetyl-ACP + hexadecanoyl-[acp] -> CO2 + ACP1 + 3-oxostearoyl-[acp] in the cytoplasm. carboxyacetyl-ACP[c]+hexadecanoyl-[acp][c]=>3-oxostearoyl-[acp][c]+ACP1[c]+carbon dioxide[c], encoded by KLMA_70219.
- H+ + NADH + acetoacetyl-CoA -> NAD + (S)-3-hydroxybutanoyl-CoA in the cytoplasm. (S)-3-Hydroxybutanoyl-CoA:NAD+ oxidoreductase, encoded by KLMA_70426.
- NAD + (S)-3-hydroxybutanoyl-CoA -> H+ + NADH + acetoacetyl-CoA in the cytoplasm. (S)-3-Hydroxybutanoyl-CoA:NAD+ oxidoreductase, encoded by KLMA_70426.
- H+ + NADH + acetoacetyl-CoA -> NAD + (S)-3-hydroxybutanoyl-CoA in the cytoplasm. (S)-3-Hydroxybutanoyl-CoA:NAD+ oxidoreductase, encoded by KLMA_30357.
- NAD + (S)-3-hydroxybutanoyl-CoA -> H+ + NADH + acetoacetyl-CoA in the cytoplasm. (S)-3-Hydroxybutanoyl-CoA:NAD+ oxidoreductase, encoded by KLMA_30357.
- (S)-3-hydroxybutanoyl-CoA -> H2O + crotonoyl-CoA in the cytoplasm. (S)-3-Hydroxybutanoyl-CoA hydro-lyase, encoded by KLMA_70426.
- H2O + crotonoyl-CoA -> (S)-3-hydroxybutanoyl-CoA in the cytoplasm. (S)-3-Hydroxybutanoyl-CoA hydro-lyase, encoded by KLMA_70426.
- H2O + crotonoyl-CoA -> 3-hydroxybutanoyl-CoA in the cytoplasm. crotonoyl-CoA[c]+H2O[c]<=>3-hydroxybutanoyl-CoA[c], encoded by KLMA_70426.
- 3-hydroxybutanoyl-CoA -> H2O + crotonoyl-CoA in the cytoplasm. crotonoyl-CoA[c]+H2O[c]<=>3-hydroxybutanoyl-CoA[c], encoded by KLMA_70426.
- H+ + FAD + palmitoyl-CoA -> FADH2 + hexadec-2-enoyl-CoA in the cytoplasm. Palmitoyl-CoA:oxygen 2-oxidoreductase, encoded by KLMA_20263.
- ATP + CoA + palmitate -> AMP + diphosphate + palmitoyl-CoA in the cytoplasm. Palmitate:CoA ligase (AMP-forming), encoded by KLMA_70312.
- 2 H+ + NADH + palmitate -> H2O + NAD + hexadecanal in the cytoplasm. Palmitaldehyde:NAD+ oxidoreductase, encoded by KLMA_30107.
- H2O + NAD + hexadecanal -> 2 H+ + NADH + palmitate in the cytoplasm. Palmitaldehyde:NAD+ oxidoreductase, encoded by KLMA_30107.
- NAD + hexadecanoyl-[acp] -> H+ + NADH + trans-hexadec-2-enoyl-[acp] in the cytoplasm. Hexadecanoyl-[acyl-carrier protein]:malonyl-CoA C-acyltransferase(decarboxylating, oxoacyl- and enoyl-reducing), encoded by KLMA_40526.
- H+ + NADH + trans-hexadec-2-enoyl-[acp] -> NAD + hexadecanoyl-[acp] in the cytoplasm. Hexadecanoyl-[acyl-carrier protein]:malonyl-CoA C-acyltransferase(decarboxylating, oxoacyl- and enoyl-reducing), encoded by KLMA_70219.
- NAD + hexadecanoyl-[acp] -> H+ + NADH + trans-hexadec-2-enoyl-[acp] in the cytoplasm. Hexadecanoyl-[acyl-carrier protein]:malonyl-CoA C-acyltransferase(decarboxylating, oxoacyl- and enoyl-reducing), encoded by KLMA_70219.
- H+ + NADPH + trans-hexadec-2-enoyl-[acp] -> NADP(+) + hexadecanoyl-[acp] in the cytoplasm. Hexadecanoyl-[acyl-carrier protein:malonyl-CoA C-acyltransferase(decarboxylating, oxoacyl- and enoyl-reducing and thioester-hydrolysing), encoded by KLMA_60271.
- H+ + NADH + oxygen + hexadecanoyl-[acp] -> 2 H2O + NAD + hexadecenoyl-[acp] in the cytoplasm. H+[c]+hexadecanoyl-[acp][c]+NADH[c]+oxygen[c]=>2 H2O[c]+hexadecenoyl-[acp][c]+NAD[c], no gene assigned.
- H2O + hexadecenoyl-[acp] -> H+ + ACP1 + palmitoleate in the cytoplasm. H2O[c]+hexadecenoyl-[acp][c]=>ACP1[c]+palmitoleate[c], encoded by KLMA_40526.
- H2O + decanoyl-[acp] -> H+ + ACP1 + decanoate in the cytoplasm. decanoyl-[acp][c]+H2O[c]=>ACP1[c]+decanoate[c], encoded by KLMA_40090.
- H2O + 1-phosphatidyl-1D-myo-inositol 3-phosphate -> phosphate + 1-phosphatidyl-1D-myo-inositol in the cytoplasm. 1-Phosphatidyl-1D-myo-inositol 3-phosphate 3-phosphohydrolase, encoded by KLMA_70102.
- ATP + 1-phosphatidyl-1D-myo-inositol 3-phosphate -> H+ + ADP + 1-phosphatidyl-1D-myo-inositol 3,5-bisphosphate in the cytoplasm. ATP:1-phosphatidyl-1D-myo-inositol-3-phosphate 5-phosphotransferase, encoded by KLMA_20473.
- H+ + ADP + 1-phosphatidyl-1D-myo-inositol 3,5-bisphosphate -> ATP + 1-phosphatidyl-1D-myo-inositol 3-phosphate in the cytoplasm. ATP:1-phosphatidyl-1D-myo-inositol-3-phosphate 5-phosphotransferase, encoded by KLMA_20473.
- H2O + L-histidinol phosphate -> phosphate + L-histidinol in the cytoplasm. L-Histidinol-phosphate phosphohydrolase, encoded by KLMA_10436.
- NAD + L-histidinol -> 2 H+ + NADH + L-histidinal in the cytoplasm. L-Histidinol:NAD+ oxidoreductase, encoded by KLMA_10065.
- H2O + NAD + L-histidinal -> H+ + NADH + L-histidine in the cytoplasm. L-histidinal:NAD+ oxidoreductase, encoded by KLMA_10065.
- 2 H+ + NADH + L-histidinal -> NAD + L-histidinol in the cytoplasm. L-Histidinol:NAD+ oxidoreductase, encoded by KLMA_10065.
- 2 H+ + L-ornithine -> CO2 + putrescine in the cytoplasm. L-ornithine carboxy-lyase (putrescine-forming), encoded by KLMA_40528.
- H2O + L-cysteinylglycine -> L-glycine + L-cysteine in the cytoplasm. L-cysteinylglycine dipeptidase, encoded by KLMA_50349.
- H2O + L-cystathionine -> pyruvate + ammonium + L-homocysteine in the cytoplasm. L-cystathionine L-homocysteine-lyase (deaminating; pyruvate-forming), encoded by KLMA_30325.
- D-fructose 1,6-bisphosphate -> 4 H+ + D-glyceraldehyde 3-phosphate + dihydroxyacetone phosphate in the cytoplasm. D-fructose-1,6-bisphosphate D-glyceraldehyde-3-phosphate-lyase (glycerone-phosphate-forming), encoded by KLMA_40388.
- H+ + NADH + dihydroxyacetone phosphate -> NAD + glycerol 3-phosphate in the cytoplasm. sn-Glycerol-3-phosphate:NAD+ 2-oxidoreductase, encoded by KLMA_10179.
- dihydroxyacetone phosphate + FADH2 -> H+ + FAD + glycerol 3-phosphate in the cytoplasm. sn-Glycerol-3-phosphate:(acceptor) 2-oxidoreductase, encoded by KLMA_30722.
- H2O + dihydroxyacetone phosphate -> phosphate + glycerone in the cytoplasm. Glycerone phosphate phosphohydrolase, encoded by KLMA_40003.
- H+ + NADH + glycerone -> NAD + glycerol in the cytoplasm. glycerol:NAD+ 2-oxidoreductase, encoded by KLMA_20619.
- NAD + glycerol -> H+ + NADH + glycerone in the cytoplasm. glycerol:NAD+ 2-oxidoreductase, encoded by KLMA_30016.
- H+ + NADH + glycerone -> NAD + glycerol in the cytoplasm. glycerol:NAD+ 2-oxidoreductase, encoded by KLMA_30016.
- H2O + dihydroxyacetone phosphate -> phosphate + glycerone in the cytoplasm. Glycerone phosphate phosphohydrolase, encoded by KLMA_80301.
- H2O + dihydroxyacetone phosphate -> phosphate + glycerone in the cytoplasm. Glycerone phosphate phosphohydrolase, encoded by KLMA_70377.
- H+ + NADPH + D-glyceraldehyde -> NADP(+) + glycerol in the cytoplasm. Glycerol:NADP+ oxidoreductase, encoded by KLMA_40102.
- H+ + NADPH + D-glyceraldehyde -> NADP(+) + glycerol in the cytoplasm. Glycerol:NADP+ oxidoreductase, encoded by KLMA_40220.
- H+ + NADPH + D-glyceraldehyde -> NADP(+) + glycerol in the cytoplasm. Glycerol:NADP+ oxidoreductase, encoded by KLMA_80306.
- H+ + NADPH + D-glyceraldehyde -> NADP(+) + glycerol in the cytoplasm. Glycerol:NADP+ oxidoreductase, encoded by KLMA_20158.
- H+ + NADPH + D-glyceraldehyde -> NADP(+) + glycerol in the cytoplasm. Glycerol:NADP+ oxidoreductase, encoded by KLMA_80339.
- H+ + NADPH + D-glyceraldehyde -> NADP(+) + glycerol in the cytoplasm. Glycerol:NADP+ oxidoreductase, encoded by KLMA_60425.
- H2O + D-fructose 1-phosphate -> 2 H+ + phosphate + D-fructose in the cytoplasm. D-fructose 1-phosphate[c]+H2O[c]=>D-fructose[c]+phosphate[c], encoded by KLMA_30398.
- ATP + D-fructose -> H+ + ADP + beta-D-fructose 6-phosphate in the cytoplasm. ATP:D-fructose 6-phosphotransferase, encoded by KLMA_60412.
- 2 H+ + beta-D-fructose 6-phosphate -> D-mannose 6-phosphate in the cytoplasm. D-mannose-6-phosphate aldose-ketose-isomerase, encoded by KLMA_50384.
- D-mannose 6-phosphate -> D-mannose 1-phosphate in the cytoplasm. D-Mannose 6-phosphate 1,6-phosphomutase, encoded by KLMA_70034.
- D-mannose 1-phosphate + GTP -> 2 H+ + diphosphate + GDP-alpha-D-mannose in the cytoplasm. GTP:alpha-D-mannose-1-phosphate guanylyltransferase, encoded by KLMA_70082.
- D-mannose 1-phosphate -> D-mannose 6-phosphate in the cytoplasm. D-Mannose 6-phosphate 1,6-phosphomutase, encoded by KLMA_70034.
- D-mannose 6-phosphate -> 2 H+ + beta-D-fructose 6-phosphate in the cytoplasm. D-mannose-6-phosphate aldose-ketose-isomerase, encoded by KLMA_50384.
- ATP + beta-D-fructose 6-phosphate -> H+ + ADP + beta-D-fructose 2,6-bisphosphate in the cytoplasm. ATP:D-fructose-6-phosphate 2-phosphotransferase, encoded by KLMA_50193.
- H2O + beta-D-fructose 2,6-bisphosphate -> phosphate + beta-D-fructose 6-phosphate in the cytoplasm. D-Fructose-2,6-bisphosphate 2-phosphohydrolase, encoded by KLMA_50258.
- ATP + beta-D-fructose 6-phosphate -> H+ + ADP + beta-D-fructose 2,6-bisphosphate in the cytoplasm. ATP:D-fructose-6-phosphate 2-phosphotransferase, encoded by KLMA_80153.
- H2O + beta-D-fructose 2,6-bisphosphate -> phosphate + beta-D-fructose 6-phosphate in the cytoplasm. D-Fructose-2,6-bisphosphate 2-phosphohydrolase, encoded by KLMA_50193.
- ATP + beta-D-fructose 6-phosphate -> H+ + ADP + beta-D-fructose 2,6-bisphosphate in the cytoplasm. ATP:D-fructose-6-phosphate 2-phosphotransferase, encoded by KLMA_70159.
- H2O + beta-D-fructose 2,6-bisphosphate -> phosphate + D-fructose 6-phosphate in the cytoplasm. beta-D-fructose-2,6-bisphosphate 2-phosphohydrolase, encoded by KLMA_50258.
- H2O + beta-D-fructose 2,6-bisphosphate -> phosphate + D-fructose 6-phosphate in the cytoplasm. beta-D-fructose-2,6-bisphosphate 2-phosphohydrolase, encoded by KLMA_50193.
- beta-D-fructose 6-phosphate -> D-fructose 6-phosphate in the cytoplasm. Fructose 6-phosphate conversions (beta-D-Fructose6-phosphate=>Fructose6-phosphate), no gene assigned.
- H+ + NADH + D-fructose -> NAD + D-glucitol in the cytoplasm. D-Glucitol:NAD+ 2-oxidoreductase, encoded by KLMA_70044.
- NAD + D-glucitol -> H+ + NADH + D-fructose in the cytoplasm. D-Glucitol:NAD+ 2-oxidoreductase, encoded by KLMA_70044.
- H+ + NADH + D-fructose -> NAD + D-mannitol in the cytoplasm. D-Mannitol:NAD+ 2-oxidoreductase, encoded by KLMA_70044.
- NAD + D-mannitol -> H+ + NADH + D-fructose in the cytoplasm. D-Mannitol:NAD+ 2-oxidoreductase, encoded by KLMA_70044.
- ATP + D-fructose -> H+ + ADP + D-fructose 6-phosphate in the cytoplasm. ATP:D-fructose 6-phosphotransferase, encoded by KLMA_60412.
- H2O + triglyceride -> 1,2-diacyl-sn-glycerol + fatty acid in the cytoplasm. Triacylglycerol acylhydrolase, encoded by KLMA_60415.
- H2O + triglyceride -> 1,2-diacyl-sn-glycerol + fatty acid in the cytoplasm. Triacylglycerol acylhydrolase, encoded by KLMA_60426.
- H2O + triglyceride -> 1,2-diacyl-sn-glycerol + fatty acid in the cytoplasm. Triacylglycerol acylhydrolase, encoded by KLMA_10741.
- H2O + triglyceride -> 1,2-diacyl-sn-glycerol + fatty acid in the cytoplasm. Triacylglycerol acylhydrolase, encoded by KLMA_10124.
- H2O + triglyceride -> 1,2-diacyl-sn-glycerol + fatty acid in the cytoplasm. Triacylglycerol acylhydrolase, encoded by KLMA_10508.
- H2O + triglyceride -> 1,2-diacyl-sn-glycerol + fatty acid in the cytoplasm. Triacylglycerol acylhydrolase, encoded by KLMA_10402.
- H2O + 1-acylglycerophosphocholine -> fatty acid + sn-glycero-3-phosphocholine in the cytoplasm. 1-Acyl-sn-glycero-3-phosphocholine acylhydrolase, encoded by KLMA_50177.
- H2O + 1-acylglycerophosphocholine -> fatty acid + sn-glycero-3-phosphocholine in the cytoplasm. 1-Acyl-sn-glycero-3-phosphocholine acylhydrolase, encoded by KLMA_10260.
- H2O + 1-acylglycerophosphocholine -> fatty acid + sn-glycero-3-phosphocholine in the cytoplasm. 1-Acyl-sn-glycero-3-phosphocholine acylhydrolase, encoded by KLMA_30152.
- NAD + dodecanoyl-[acp] -> H+ + NADH + trans-dodec-2-enoyl-[acp] in the cytoplasm. Dodecanoyl-[acyl-carrier protein]:malonyl-CoA C-acyltransferase(decarboxylating, oxoacyl- and enoyl-reducing), encoded by KLMA_40526.
- H+ + NADH + trans-dodec-2-enoyl-[acp] -> NAD + dodecanoyl-[acp] in the cytoplasm. Dodecanoyl-[acyl-carrier protein]:malonyl-CoA C-acyltransferase(decarboxylating, oxoacyl- and enoyl-reducing), encoded by KLMA_70219.
- NAD + dodecanoyl-[acp] -> H+ + NADH + trans-dodec-2-enoyl-[acp] in the cytoplasm. Dodecanoyl-[acyl-carrier protein]:malonyl-CoA C-acyltransferase(decarboxylating, oxoacyl- and enoyl-reducing), encoded by KLMA_70219.
- H+ + NADPH + trans-dodec-2-enoyl-[acp] -> NADP(+) + dodecanoyl-[acp] in the cytoplasm. Dodecanoyl-[acyl-carrier protein]: malonyl-CoA C-acyltransferase(decarboxylating, oxoacyl- and enoyl-reducing and thioester-hydrolysing), encoded by KLMA_60271.
- H2O + trans-dodec-2-enoyl-[acp] -> (R)-3-hydroxydodecanoyl-[acp] in the cytoplasm. (3R)-3-Hydroxybutanoyl-[acyl-carrier-protein] hydro-lyase, encoded by KLMA_40526.
- (R)-3-hydroxydodecanoyl-[acp] -> H2O + trans-dodec-2-enoyl-[acp] in the cytoplasm. (3R)-3-Hydroxybutanoyl-[acyl-carrier-protein] hydro-lyase, encoded by KLMA_40526.
- H2O + trans-dodec-2-enoyl-[acp] -> (R)-3-hydroxydodecanoyl-[acp] in the cytoplasm. (3R)-3-Hydroxybutanoyl-[acyl-carrier-protein] hydro-lyase, encoded by KLMA_70219.
- (R)-3-hydroxydodecanoyl-[acp] -> H2O + trans-dodec-2-enoyl-[acp] in the cytoplasm. (3R)-3-Hydroxybutanoyl-[acyl-carrier-protein] hydro-lyase, encoded by KLMA_70219.
- H2O + dTMP -> 2 H+ + phosphate + thymidine in the cytoplasm. Thymidylate 5'-phosphohydrolase, encoded by KLMA_30643.
- H2O + dTMP -> 2 H+ + phosphate + thymidine in the cytoplasm. Thymidylate 5'-phosphohydrolase, encoded by KLMA_30679.
- ATP + dTMP -> 2 H+ + ADP + dTDP in the cytoplasm. ATP:dTMP phosphotransferase, encoded by KLMA_50226.
- H+ + H2O + dTDP -> phosphate + dTMP in the cytoplasm. dTDP phosphohydrolase, encoded by KLMA_50381.
- H+ + ATP + dTDP -> ADP + dTTP in the cytoplasm. ATP:dTDP phosphotransferase, encoded by KLMA_10663.
- H2O + dTTP -> 2 H+ + phosphate + dTDP in the cytoplasm. dTTP nucleotidohydrolase, encoded by KLMA_50381.
- cytidine + dTTP -> 2 H+ + CMP + dTDP in the cytoplasm. dTTP:cytidine 5'-phosphotransferase, encoded by KLMA_50229.
- cytidine + dTTP -> 2 H+ + CMP + dTDP in the cytoplasm. dTTP:cytidine 5'-phosphotransferase, encoded by KLMA_60464.
- uridine + dTTP -> 2 H+ + UMP + dTDP in the cytoplasm. dTTP:uridine 5'-phosphotransferase, encoded by KLMA_50229.
- uridine + dTTP -> 2 H+ + UMP + dTDP in the cytoplasm. dTTP:uridine 5'-phosphotransferase, encoded by KLMA_60464.
- H+ + NADH + D-xylose -> NAD + xylitol in the cytoplasm. NAD[c]+xylitol[c]<=>D-xylose[c]+H+[c]+NADH[c], encoded by KLMA_10683.
- NAD + xylitol -> H+ + NADH + D-xylulose in the cytoplasm. Xylitol:NAD+ 2-oxidoreductase (D-xylulose-forming), encoded by KLMA_70044.
- ATP + D-xylulose -> H+ + ADP + D-xylulose 5-phosphate in the cytoplasm. ATP:D-xylulose 5-phosphotransferase, encoded by KLMA_80066.
- H+ + NADH + D-xylulose -> NAD + xylitol in the cytoplasm. Xylitol:NAD+ 2-oxidoreductase (D-xylulose-forming), encoded by KLMA_70044.
- NAD + xylitol -> H+ + NADH + L-xylulose in the cytoplasm. xylitol:NAD oxidoreductase, encoded by KLMA_70044.
- H+ + NADH + L-xylulose -> NAD + L-arabinitol in the cytoplasm. L-arabinitol:NAD+ 4-oxidoreductase (L-xylulose-forming), encoded by KLMA_70044.
- NAD + L-arabinitol -> H+ + NADH + L-xylulose in the cytoplasm. L-arabinitol:NAD+ 4-oxidoreductase (L-xylulose-forming), encoded by KLMA_70044.
- H+ + NADH + L-xylulose -> NAD + xylitol in the cytoplasm. xylitol:NAD oxidoreductase, encoded by KLMA_70044.
- NAD + xylitol -> H+ + NADH + D-xylose in the cytoplasm. NAD[c]+xylitol[c]<=>D-xylose[c]+H+[c]+NADH[c], encoded by KLMA_10683.
- AMP + alpha-aminoadipoyl-S-acyl enzyme -> L-2-aminoadipate adenylate + holo-Lys2 in the cytoplasm. L-2-Aminoadipate-6-semialdehyde:NAD(P)+ 6-oxidoreductase, encoded by KLMA_80299.
- homoisocitrate -> homocitrate in the cytoplasm. homocitrate[c]<=>homoisocitrate[c], encoded by KLMA_30527.
- TDP + ATP -> 2 H+ + ADP + TTP in the cytoplasm. ATP:thiamine-diphosphate phosphotransferase, encoded by KLMA_40487.
- TDP + ATP -> 2 H+ + ADP + TTP in the cytoplasm. ATP:thiamine-diphosphate phosphotransferase, encoded by KLMA_20566.
- phosphoenolpyruvate + H2O -> 2-phospho-D-glyceric acid in the cytoplasm. 2-phospho-D-glycerate hydro-lyase (phosphoenolpyruvate-forming), encoded by KLMA_10462.
- 2-phospho-D-glyceric acid -> phosphoenolpyruvate + H2O in the cytoplasm. 2-phospho-D-glycerate hydro-lyase (phosphoenolpyruvate-forming), encoded by KLMA_10462.
- 2 H+ + phosphoenolpyruvate + GDP -> pyruvate + GTP in the cytoplasm. GTP:pyruvate 2-O-phosphotransferase, encoded by KLMA_60219.
- phosphoenolpyruvate + H2O + D-erythrose 4-phosphate -> phosphate + 7-phospho-2-dehydro-3-deoxy-D-arabino-heptonic acid in the cytoplasm. Phosphoenolpyruvate:D-erythrose-4-phosphate C-(1-carboxyvinyl)transferase (phosphate hydrolysing, 2-carboxy-2-oxoethyl-forming), encoded by KLMA_20414.
- phosphoenolpyruvate + 3-phosphoshikimic acid -> phosphate + 5-O-(1-carboxyvinyl)-3-phosphoshikimic acid in the cytoplasm. Phosphoenolpyruvate:3-phosphoshikimate 5-O-(1-carboxyvinyl)-transferase, encoded by KLMA_40161.
- 5-O-(1-carboxyvinyl)-3-phosphoshikimic acid -> phosphate + chorismate in the cytoplasm. 5-O-(1-Carboxyvinyl)-3-phosphoshikimate phosphate-lyase (chorismate-forming), encoded by KLMA_80099.
- ammonium + chorismate -> H+ + pyruvate + H2O + anthranilate in the cytoplasm. chorismate pyruvate-lyase (amino-accepting; anthranilate-forming), encoded by KLMA_80344 and KLMA_30029.
- chorismate -> prephenate in the cytoplasm. Chorismate pyruvatemutase, encoded by KLMA_80332.
- 2-phospho-D-glyceric acid -> 3-phosphoglycerate in the cytoplasm. 2-Phospho-D-glycerate 2,3-phosphomutase, encoded by KLMA_40124.
- ATP + 3-phosphoglycerate -> ADP + 1,3-bisphospho-D-glycerate in the cytoplasm. ATP:3-phospho-D-glycerate 1-phosphotransferase, encoded by KLMA_10540.
- ADP + 1,3-bisphospho-D-glycerate -> ATP + 3-phosphoglycerate in the cytoplasm. ATP:3-phospho-D-glycerate 1-phosphotransferase, encoded by KLMA_10540.
- 3-phosphoglycerate -> 2-phospho-D-glyceric acid in the cytoplasm. 2-Phospho-D-glycerate 2,3-phosphomutase, encoded by KLMA_40124.
- 2-phospho-D-glyceric acid -> 3-phosphoglycerate in the cytoplasm. 2-Phospho-D-glycerate 2,3-phosphomutase, encoded by KLMA_20098.
- 3-phosphoglycerate -> 2-phospho-D-glyceric acid in the cytoplasm. 2-Phospho-D-glycerate 2,3-phosphomutase, encoded by KLMA_20098.
- 2-phospho-D-glyceric acid -> 3-phosphoglycerate in the cytoplasm. 2-Phospho-D-glycerate 2,3-phosphomutase, encoded by KLMA_10182.
- 3-phosphoglycerate -> 2-phospho-D-glyceric acid in the cytoplasm. 2-Phospho-D-glycerate 2,3-phosphomutase, encoded by KLMA_10182.
- 2-phospho-D-glyceric acid -> 3-phosphoglycerate in the cytoplasm. 2-Phospho-D-glycerate 2,3-phosphomutase, encoded by KLMA_10305.
- 3-phosphoglycerate -> 2-phospho-D-glyceric acid in the cytoplasm. 2-Phospho-D-glycerate 2,3-phosphomutase, encoded by KLMA_10305.
- NAD + 3-phosphoglycerate -> H+ + NADH + 3-phospho-hydroxypyruvate in the cytoplasm. 3-Phospho-D-glycerate:NAD+ 2-oxidoreductase, encoded by KLMA_30477.
- H2O + 3-phospho-serine -> phosphate + L-serine in the cytoplasm. O-phospho-L-serine phosphohydrolase, encoded by KLMA_60078.
- H2O + NAD + succinic semialdehyde -> 2 H+ + NADH + succinate in the cytoplasm. Succinate-semialdehyde:NAD+ oxidoreductase, encoded by KLMA_30136.
- H2O + NAD + succinic semialdehyde -> 2 H+ + NADH + succinate in the cytoplasm. Succinate-semialdehyde:NAD+ oxidoreductase, encoded by KLMA_60125.
- 1-C-(indol-3-yl)glycerol 3-phosphate -> D-glyceraldehyde 3-phosphate + indole in the cytoplasm. (1S,2R)-1-C-(indol-3-yl)glycerol 3-phosphate D-glyceraldehyde-3-phosphate-lyase, encoded by KLMA_20046.
- 1-(2-carboxyphenylamino)-1-deoxy-D-ribulose 5-phosphate -> N-(5-phospho-beta-D-ribosyl)anthranilate in the cytoplasm. N-(5-Phospho-beta-D-ribosyl)anthranilate ketol-isomerase, encoded by KLMA_60130.
- N-(5-phospho-beta-D-ribosyl)anthranilate -> 1-(2-carboxyphenylamino)-1-deoxy-D-ribulose 5-phosphate in the cytoplasm. N-(5-Phospho-beta-D-ribosyl)anthranilate ketol-isomerase, encoded by KLMA_30029.
- 1-(2-carboxyphenylamino)-1-deoxy-D-ribulose 5-phosphate -> N-(5-phospho-beta-D-ribosyl)anthranilate in the cytoplasm. N-(5-Phospho-beta-D-ribosyl)anthranilate ketol-isomerase, encoded by KLMA_30029.
- H2O + IMP -> phosphate + inosine in the cytoplasm. Inosine 5'-monophosphate phosphohydrolase, encoded by KLMA_30679.
- H2O + IMP -> phosphoribosyl-formamido-carboxamide in the cytoplasm. IMP 1,2-hydrolase (decyclizing), encoded by KLMA_40081.
- H2O + NAD + IMP -> H+ + NADH + xanthosine-5-phosphate in the cytoplasm. IMP:NAD+ oxidoreductase, encoded by KLMA_50183.
- H+ + NADH + xanthosine-5-phosphate -> H2O + NAD + IMP in the cytoplasm. IMP:NAD+ oxidoreductase, encoded by KLMA_50183.
- diphosphate + IMP -> PRPP + hypoxanthine in the cytoplasm. IMP:diphosphate phospho-D-ribosyltransferase, encoded by KLMA_10294.
- diphosphate + IMP -> PRPP + hypoxanthine in the cytoplasm. IMP:diphosphate phospho-D-ribosyltransferase, encoded by KLMA_40502.
- ATP + ammonium + xanthosine-5-phosphate -> 2 H+ + AMP + diphosphate + GMP in the cytoplasm. Xanthosine-5'-phosphate:ammonia ligase (AMP-forming), encoded by KLMA_10317.